A KEGG organism pathway
Organism: Gracilibacillus salinarum (Prokaryotes > Bacteria > Bacilli > Gracilibacillus) (part 3 of 3)
Projected from a reference pathway through KEGG orthologs, so not all of it need apply to this organism.

Further reactions
- L-Glutamate 5-semialdehyde <=> L-Glutamyl 5-phosphate. L-Glutamate 5-semialdehyde + Orthophosphate + NADP+ <=> L-Glutamyl 5-phosphate + NADPH + H+ (R03313, EC 1.2.1.41). Catalysed by glutamate-5-semialdehyde dehydrogenase: MUN87_02230.
- N-Acetyl-L-glutamate 5-semialdehyde <=> N-Acetyl-L-glutamate 5-phosphate. N-Acetyl-L-glutamate 5-semialdehyde + Orthophosphate + NADP+ <=> N-Acetyl-L-glutamate 5-phosphate + NADPH + H+ (R03443, EC 1.2.1.38). Catalysed by N-acetyl-gamma-glutamyl-phosphate reductase: argC (MUN87_10790), argC (MUN87_11985).
- S-Adenosylmethioninamine + Putrescine <=> Spermidine. S-Adenosylmethioninamine + Putrescine <=> 5'-Methylthioadenosine + Spermidine (R01920, EC 2.5.1.16). Catalysed by spermidine synthase: MUN87_05170, speE (MUN87_09585).
- sn-Glycerol 3-phosphate <=> Glycerone phosphate. sn-Glycerol 3-phosphate + NAD+ <=> Glycerone phosphate + NADH + H+ (R00842, EC 1.1.1.94). Catalysed by glycerol-3-phosphate dehydrogenase (NAD(P)+): MUN87_02985.
- sn-Glycerol 3-phosphate <=> Glycerone phosphate. sn-Glycerol 3-phosphate + NADP+ <=> Glycerone phosphate + NADPH + H+ (R00844, EC 1.1.1.94). Catalysed by glycerol-3-phosphate dehydrogenase (NAD(P)+): MUN87_02985.
- sn-Glycerol 3-phosphate <=> Glycerone phosphate. sn-Glycerol 3-phosphate + FAD <=> Glycerone phosphate + FADH2 (R00848, EC 1.1.5.3). Catalysed by glycerol-3-phosphate dehydrogenase: MUN87_20900.
- sn-Glycerol 3-phosphate <=> 1-Acyl-sn-glycerol 3-phosphate. Acyl phosphate + sn-Glycerol 3-phosphate <=> 1-Acyl-sn-glycerol 3-phosphate + Orthophosphate (R12241, EC 2.3.1.275). Catalysed by acyl phosphate:glycerol-3-phosphate acyltransferase: plsY (MUN87_02125).
- D-Ribulose 5-phosphate <=> D-Xylulose 5-phosphate (R01529, EC 5.1.3.1). Catalysed by ribulose-phosphate 3-epimerase: rpe (MUN87_01075).
- 2-Polyprenyl-6-methoxy-1,4-benzoquinone <=> 2-Polyprenyl-3-methyl-6-methoxy-1,4-benzoquinone. 2-Polyprenyl-6-methoxy-1,4-benzoquinone + S-Adenosyl-L-methionine <=> 2-Polyprenyl-3-methyl-6-methoxy-1,4-benzoquinone + S-Adenosyl-L-homocysteine (R08774). Catalysed by demethylmenaquinone methyltransferase / 2-methoxy-6-polyprenyl-1,4-benzoquinol methylase: MUN87_02950.
- D-Fructose 6-phosphate <=> D-Fructose 1,6-bisphosphate. ATP + D-Fructose 6-phosphate <=> ADP + D-Fructose 1,6-bisphosphate (R00756, EC 2.7.1.11). Catalysed by 6-phosphofructokinase 1: pfkA (MUN87_05115), MUN87_12845.
- D-Fructose 1,6-bisphosphate <=> Glycerone phosphate + D-Glyceraldehyde 3-phosphate (R01068, EC 4.1.2.13). Catalysed by fructose-bisphosphate aldolase, class II: fba (MUN87_09535), MUN87_12825.
- D-Glyceraldehyde 3-phosphate <=> Glycerone phosphate (R01015, EC 5.3.1.1). Catalysed by triosephosphate isomerase (TIM): tpiA (MUN87_21770).
- D-Glyceraldehyde 3-phosphate <=> 3-Phospho-D-glyceroyl phosphate. D-Glyceraldehyde 3-phosphate + Orthophosphate + NAD+ <=> 3-Phospho-D-glyceroyl phosphate + NADH + H+ (R01061, EC 1.2.1.12). Catalysed by glyceraldehyde 3-phosphate dehydrogenase (phosphorylating): gap (MUN87_21760).
- D-Glyceraldehyde 3-phosphate + D-Fructose 6-phosphate <=> D-Erythrose 4-phosphate + D-Xylulose 5-phosphate. D-Fructose 6-phosphate + D-Glyceraldehyde 3-phosphate <=> D-Erythrose 4-phosphate + D-Xylulose 5-phosphate (R01067, EC 2.2.1.1). Catalysed by transketolase: tkt (MUN87_02060), MUN87_11970.
- D-Glyceraldehyde 3-phosphate + Sedoheptulose 7-phosphate <=> D-Xylulose 5-phosphate + D-Ribose 5-phosphate. Sedoheptulose 7-phosphate + D-Glyceraldehyde 3-phosphate <=> D-Ribose 5-phosphate + D-Xylulose 5-phosphate (R01641, EC 2.2.1.1). Catalysed by transketolase: tkt, MUN87_11970.
- D-Ribose 5-phosphate <=> 5-Phospho-alpha-D-ribose 1-diphosphate. ATP + D-Ribose 5-phosphate <=> AMP + 5-Phospho-alpha-D-ribose 1-diphosphate (R01049, EC 2.7.6.1). Catalysed by ribose-phosphate pyrophosphokinase: MUN87_13960, MUN87_20865.
- D-Ribose 5-phosphate <=> D-Ribulose 5-phosphate (R01056, EC 5.3.1.6). Catalysed by ribose 5-phosphate isomerase A: rpiA (MUN87_19585); ribose 5-phosphate isomerase B: MUN87_08795, rpiB (MUN87_09465).
- D-Fructose 6-phosphate <=> D-Fructose 1,6-bisphosphate. D-Fructose 1,6-bisphosphate + H2O <=> D-Fructose 6-phosphate + Orthophosphate (R00762, EC 3.1.3.11). Catalysed by fructose-1,6-bisphosphatase III: MUN87_11710.
- 2-Amino-3,7-dideoxy-D-threo-hept-6-ulosonic acid <=> 3-Dehydroquinate. 2-Amino-3,7-dideoxy-D-threo-hept-6-ulosonic acid + H2O + NAD+ <=> 3-Dehydroquinate + Ammonia + NADH + H+ (R08569, EC 1.4.1.24). Catalysed by 3-dehydroquinate synthase II: MUN87_10150.
- L-2-Aminoadipate <=> 2-Oxoadipate. L-2-Aminoadipate + 2-Oxoglutarate <=> 2-Oxoadipate + L-Glutamate (R01939, EC 2.6.1.39). Catalysed by 2-aminoadipate transaminase: MUN87_16060.
- 2-Oxoadipate <=> Glutaryl-CoA. 2-Oxoadipate + CoA + NAD+ <=> Glutaryl-CoA + CO2 + NADH + H+ (R01933, EC 1.2.1.-). Catalysed by dihydrolipoyl dehydrogenase: lpdA; 2-oxoglutarate dehydrogenase E2 component (dihydrolipoamide succinyltransferase): odhB.
- Deacetylcephalosporin C <=> Cephalosporin C. Cephalosporin C + H2O <=> Deacetylcephalosporin C + Acetate (R03062, EC 3.1.1.41). Catalysed by cephalosporin-C deacetylase: MUN87_20770.
- Indole <=> L-Tryptophan. L-Serine + Indole <=> L-Tryptophan + H2O (R00674, EC 4.2.1.20). Catalysed by tryptophan synthase alpha chain: trpA; tryptophan synthase beta chain: trpB.
- S-Adenosyl-L-methionine <=> S-Adenosylmethioninamine. S-Adenosyl-L-methionine + H+ <=> S-Adenosylmethioninamine + CO2 (R00178, EC 4.1.1.50). Catalysed by S-adenosylmethionine decarboxylase: speD (MUN87_05040).
- 2,3,4,5-Tetrahydrodipicolinate <=> N-Acetyl-L-2-amino-6-oxopimelate. 2,3,4,5-Tetrahydrodipicolinate + Acetyl-CoA + H2O <=> N-Acetyl-L-2-amino-6-oxopimelate + CoA (R04364, EC 2.3.1.89). Catalysed by tetrahydrodipicolinate N-acetyltransferase: dapD (MUN87_00545).
- L-Arginine <=> Agmatine. L-Arginine <=> Agmatine + CO2 (R00566, EC 4.1.1.19). Catalysed by arginine decarboxylase: MUN87_00625.
- Agmatine <=> Putrescine. Agmatine + H2O <=> Putrescine + Urea (R01157, EC 3.5.3.11). Catalysed by agmatinase: speB (MUN87_09580).
- Prephenate <=> 3-(4-Hydroxyphenyl)pyruvate. Prephenate + NAD+ <=> 3-(4-Hydroxyphenyl)pyruvate + CO2 + NADH + H+ (R01728, EC 1.3.1.12). Catalysed by prephenate dehydrogenase: MUN87_02910.
- Isocitrate <=> Oxalosuccinate. Isocitrate + NADP+ <=> Oxalosuccinate + NADPH + H+ (R01899, EC 1.1.1.42). Catalysed by isocitrate dehydrogenase: icd (MUN87_05085).
- Oxalosuccinate <=> 2-Oxoglutarate. Oxalosuccinate <=> 2-Oxoglutarate + CO2 (R00268, EC 1.1.1.42). Catalysed by isocitrate dehydrogenase: icd.
- (S)-Malate <=> Oxaloacetate. (S)-Malate + Quinone <=> Oxaloacetate + Hydroquinone (R00361, EC 1.1.5.4). Catalysed by malate dehydrogenase (quinone): MUN87_06155.
- (S)-Malate <=> Fumarate. (S)-Malate <=> Fumarate + H2O (R01082, EC 4.2.1.2). Catalysed by fumarate hydratase, class II: fumC (MUN87_07045).
- D-Glucose 1-phosphate <=> alpha-D-Glucose 6-phosphate (R00959, EC 5.4.2.2). Catalysed by phosphoglucomutase: MUN87_09725.
- alpha-D-Glucose 6-phosphate <=> beta-D-Glucose 6-phosphate (R02739, EC 5.3.1.9). Catalysed by glucose-6-phosphate isomerase: MUN87_00070.
- beta-D-Glucose 6-phosphate <=> D-Glucono-1,5-lactone 6-phosphate. beta-D-Glucose 6-phosphate + NADP+ <=> D-Glucono-1,5-lactone 6-phosphate + NADPH + H+ (R02736, EC 1.1.1.363, 1.1.1.49). Catalysed by glucose-6-phosphate 1-dehydrogenase: zwf (MUN87_17950).
- D-Glucono-1,5-lactone 6-phosphate <=> 6-Phospho-D-gluconate. D-Glucono-1,5-lactone 6-phosphate + H2O <=> 6-Phospho-D-gluconate (R02035, EC 3.1.1.31). Catalysed by 6-phosphogluconolactonase: MUN87_00345, MUN87_07400.
- 6-Phospho-D-gluconate <=> D-Ribulose 5-phosphate. 6-Phospho-D-gluconate + NADP+ <=> D-Ribulose 5-phosphate + CO2 + NADPH + H+ (R01528, EC 1.1.1.44). Catalysed by 6-phosphogluconate dehydrogenase: gnd (MUN87_15525), gndA (MUN87_17930).
- 6-Phospho-D-gluconate <=> D-Ribulose 5-phosphate. 6-Phospho-D-gluconate + NAD+ <=> D-Ribulose 5-phosphate + CO2 + NADH + H+ (R10221, EC 1.1.1.343). Catalysed by 6-phosphogluconate dehydrogenase: gnd, gndA.
- beta-D-Glucose 6-phosphate <=> D-Glucono-1,5-lactone 6-phosphate. beta-D-Glucose 6-phosphate + NAD+ <=> D-Glucono-1,5-lactone 6-phosphate + NADH + H+ (R10907, EC 1.1.1.363). Catalysed by glucose-6-phosphate 1-dehydrogenase: zwf.
- alpha-D-Glucose 6-phosphate <=> beta-D-Fructose 6-phosphate (R02740, EC 5.3.1.9). Catalysed by glucose-6-phosphate isomerase: MUN87_00070.
- alpha-D-Glucose 6-phosphate <=> D-Fructose 6-phosphate (R13199, EC 5.3.1.9). Catalysed by glucose-6-phosphate isomerase: MUN87_00070.
- D-Glucose 1-phosphate <=> D-Glucose 6-phosphate (R08639, EC 5.4.2.2). Catalysed by phosphoglucomutase: MUN87_09725.
- D-Glucose 6-phosphate <=> D-Glucose. ATP + D-Glucose <=> ADP + D-Glucose 6-phosphate (R00299, EC 2.7.1.2). Catalysed by glucokinase: MUN87_03615.
- D-Gluconic acid <=> 6-Phospho-D-gluconate. ATP + D-Gluconic acid <=> ADP + 6-Phospho-D-gluconate (R01737, EC 2.7.1.12). Catalysed by gluconokinase: MUN87_20510.
- D-Glucose 6-phosphate <=> D-Fructose 6-phosphate (R00771, EC 5.3.1.9). Catalysed by glucose-6-phosphate isomerase: MUN87_00070.
- 1D-myo-Inositol 3-phosphate <=> myo-Inositol. 1D-myo-Inositol 3-phosphate + H2O <=> myo-Inositol + Orthophosphate (R01187, EC 3.1.3.25). Catalysed by myo-inositol-1(or 4)-monophosphatase: MUN87_00640.
- Starch <=> D-Glucose 1-phosphate. Starch + Orthophosphate <=> Amylose + D-Glucose 1-phosphate (R02111, EC 2.4.1.1). Catalysed by glycogen phosphorylase: MUN87_04665; pullulanase: pulA (MUN87_04640).
- L-Homoserine <=> O-Succinyl-L-homoserine. Succinyl-CoA + L-Homoserine <=> CoA + O-Succinyl-L-homoserine (R01777, EC 2.3.1.46). Catalysed by homoserine O-acetyltransferase/O-succinyltransferase: MUN87_12485; homoserine O-succinyltransferase/O-acetyltransferase: metA (MUN87_15915).
- O-Succinyl-L-homoserine <=> Succinate + L-Cystathionine. O-Succinyl-L-homoserine + L-Cysteine <=> L-Cystathionine + Succinate (R03260, EC 2.5.1.48). Catalysed by cystathionine gamma-synthase: MUN87_05595.
- Succinate <=> Succinyl-CoA. ATP + Succinate + CoA <=> ADP + Orthophosphate + Succinyl-CoA (R00405, EC 6.2.1.5). Catalysed by succinyl-CoA synthetase alpha subunit: sucD (MUN87_01260); succinyl-CoA synthetase beta subunit: sucC (MUN87_01255).
- Succinate <=> Fumarate. Quinone + Succinate <=> Hydroquinone + Fumarate (R02164, EC 1.3.5.1). Catalysed by succinate dehydrogenase flavoprotein subunit: sdhA (MUN87_04855); succinate dehydrogenase iron-sulfur subunit: sdhB (MUN87_04850); succinate dehydrogenase cytochrome b subunit: MUN87_04860.
- L-Threonine <=> 2-Oxobutanoate. L-Threonine <=> 2-Oxobutanoate + Ammonia (R00996, EC 4.3.1.19). Catalysed by threonine dehydratase: ilvA.
- Fe-coproporphyrin III <=> Coproporphyrin III. Fe-coproporphyrin III + 2 H+ <=> Coproporphyrin III + Fe2+ (R11329, EC 4.99.1.9). Catalysed by protoporphyrin/coproporphyrin ferrochelatase: hemH.
- Aminofructose 6-phosphate <=> Iminoerythrose 4-phosphate. Aminofructose 6-phosphate + D-Ribose 5-phosphate <=> Iminoerythrose 4-phosphate + Sedoheptulose 7-phosphate (R06590, EC 2.2.1.1). Catalysed by transketolase: tkt, MUN87_11970.
- 4,4'-Diaponeurosporene <=> 4,4'-Diaponeurosporenic acid. 4,4'-Diaponeurosporene + 3 Reduced acceptor + 3 Oxygen <=> 4,4'-Diaponeurosporenic acid + 3 Acceptor + 4 H2O (R07654). Catalysed by diapolycopene oxygenase: crtI.
- 4,4'-Diapolycopene <=> 4,4'-Diapolycopenedial. 4,4'-Diapolycopene + 4 Reduced acceptor + 4 Oxygen <=> 4,4'-Diapolycopenedial + 4 Acceptor + 6 H2O (R09671, EC 1.14.99.44). Catalysed by diapolycopene oxygenase: crtI.
- AMP <=> ADP. ATP + AMP <=> 2 ADP (R00127, EC 2.7.4.3). Catalysed by adenylate kinase: MUN87_14460.
- IMP <=> 1-(5'-Phosphoribosyl)-5-formamido-4-imidazolecarboxamide. IMP + H2O <=> 1-(5'-Phosphoribosyl)-5-formamido-4-imidazolecarboxamide (R01127, EC 3.5.4.10). Catalysed by phosphoribosylaminoimidazolecarboxamide formyltransferase / IMP cyclohydrolase: purH (MUN87_17190).
- IMP <=> Xanthosine 5'-phosphate. IMP + NAD+ + H2O <=> Xanthosine 5'-phosphate + NADH + H+ (R01130, EC 1.1.1.205). Catalysed by IMP dehydrogenase: guaB (MUN87_13705).
- Xanthosine 5'-phosphate <=> Xanthine. Xanthosine 5'-phosphate + Diphosphate <=> Xanthine + 5-Phospho-alpha-D-ribose 1-diphosphate (R02142, EC 2.4.2.22, 2.4.2.8). Catalysed by hypoxanthine phosphoribosyltransferase: hpt (MUN87_14060); xanthine phosphoribosyltransferase: MUN87_06140.
- Xanthosine 5'-phosphate <=> Xanthosine. Xanthosine 5'-phosphate + H2O <=> Xanthosine + Orthophosphate (R02719, EC 3.1.3.5). Catalysed by 5'-nucleotidase / UDP-sugar diphosphatase: MUN87_19415.
- Xanthosine <=> Xanthine. Xanthosine + Orthophosphate <=> Xanthine + alpha-D-Ribose 1-phosphate (R02297, EC 2.4.2.1). Catalysed by purine-nucleoside phosphorylase: MUN87_00390; purine-nucleoside phosphorylase: deoD (MUN87_00030).
- L-Asparagine <=> L-Aspartate. L-Asparagine + H2O <=> L-Aspartate + Ammonia (R00485, EC 3.5.1.1). Catalysed by L-asparaginase: MUN87_03045.
- Sulfate <=> Adenylyl sulfate. ATP + Sulfate <=> Diphosphate + Adenylyl sulfate (R00529, EC 2.7.7.4). Catalysed by bifunctional enzyme CysN/CysC: cysC (MUN87_09040); sulfate adenylyltransferase subunit 2: cysD (MUN87_09045); sulfate adenylyltransferase: sat (MUN87_11000).
- L-Asparagine <=> L-Aspartate. ATP + L-Aspartate + L-Glutamine + H2O <=> AMP + Diphosphate + L-Asparagine + L-Glutamate (R00578, EC 6.3.5.4). Catalysed by asparagine synthase (glutamine-hydrolysing): asnB (MUN87_00165), asnB (MUN87_06550).
- N-Acetylornithine <=> L-Ornithine. N-Acetylornithine + H2O <=> Acetate + L-Ornithine (R00669, EC 3.5.1.16). Catalysed by acetylornithine deacetylase: MUN87_08970, MUN87_19840.
- (S)-Lactate <=> Pyruvate. (S)-Lactate + NAD+ <=> Pyruvate + NADH + H+ (R00703, EC 1.1.1.27). Catalysed by L-lactate dehydrogenase: MUN87_21745.
- Ethanol <=> Acetaldehyde. Ethanol + NADP+ <=> Acetaldehyde + NADPH + H+ (R00746, EC 1.1.1.2). Catalysed by alcohol dehydrogenase (NADP+): MUN87_19075.
- 5-Phosphoribosylamine <=> 5-Phospho-alpha-D-ribose 1-diphosphate. 5-Phosphoribosylamine + Diphosphate + L-Glutamate <=> L-Glutamine + 5-Phospho-alpha-D-ribose 1-diphosphate + H2O (R01072, EC 2.4.2.14). Catalysed by amidophosphoribosyltransferase: purF (MUN87_17175).
- L-Leucine <=> 4-Methyl-2-oxopentanoate. L-Leucine + H2O + NAD+ <=> 4-Methyl-2-oxopentanoate + Ammonia + NADH + H+ (R01088, EC 1.4.1.9). Catalysed by leucine dehydrogenase: bcd.
- L-Leucine <=> 4-Methyl-2-oxopentanoate. L-Leucine + 2-Oxoglutarate <=> 4-Methyl-2-oxopentanoate + L-Glutamate (R01090, EC 2.6.1.42). Catalysed by branched-chain amino acid aminotransferase: MUN87_02220.
- alpha-D-Glucose <=> beta-D-Glucose (R01602, EC 5.1.3.3). Catalysed by aldose 1-epimerase: MUN87_10235.
- beta-D-Glucose <=> beta-D-Glucose 6-phosphate. ATP + beta-D-Glucose <=> ADP + beta-D-Glucose 6-phosphate (R01600, EC 2.7.1.2). Catalysed by glucokinase: MUN87_03615.
- Apo-[acyl-carrier protein] <=> Acyl-carrier protein. CoA + Apo-[acyl-carrier protein] <=> Adenosine 3',5'-bisphosphate + Acyl-carrier protein (R01625, EC 2.7.8.7). Catalysed by holo-[acyl-carrier protein] synthase: acpS (MUN87_16400).
- alpha-D-Glucose <=> alpha-D-Glucose 6-phosphate. ATP + alpha-D-Glucose <=> ADP + alpha-D-Glucose 6-phosphate (R01786, EC 2.7.1.2). Catalysed by glucokinase: MUN87_03615.
- N-Acetylornithine <=> N-Acetyl-L-glutamate 5-semialdehyde. N-Acetylornithine + 2-Oxoglutarate <=> N-Acetyl-L-glutamate 5-semialdehyde + L-Glutamate (R02283, EC 2.6.1.11). Catalysed by acetylornithine/N-succinyldiaminopimelate aminotransferase: MUN87_10775.
- Prunasin <=> Mandelonitrile. Prunasin + H2O <=> Mandelonitrile + D-Glucose (R02558, EC 3.2.1.21). Catalysed by beta-glucosidase: MUN87_05280, MUN87_21110; beta-glucosidase: MUN87_20775.
- N6-Acetyl-LL-2,6-diaminoheptanedioate <=> LL-2,6-Diaminoheptanedioate. N6-Acetyl-LL-2,6-diaminoheptanedioate + H2O <=> Acetate + LL-2,6-Diaminoheptanedioate (R02733, EC 3.5.1.47). Catalysed by N-acetyldiaminopimelate deacetylase: MUN87_00550.
- (R,R)-Butane-2,3-diol <=> (R)-Acetoin. (R,R)-Butane-2,3-diol + NAD+ <=> (R)-Acetoin + NADH + H+ (R02946, EC 1.1.1.4). Catalysed by (R,R)-butanediol dehydrogenase / meso-butanediol dehydrogenase / diacetyl reductase: MUN87_13435.
- Prunasin <=> Amygdalin. Prunasin + D-Glucose <=> Amygdalin + H2O (R02985, EC 3.2.1.21). Catalysed by beta-glucosidase: MUN87_05280, MUN87_21110; beta-glucosidase: MUN87_20775.
- Links (S)-2-Methylbutanoyl-CoA and CoA. (S)-2-Methylbutanoyl-CoA + Enzyme N6-(dihydrolipoyl)lysine <=> CoA + [Dihydrolipoyllysine-residue (2-methylpropanoyl)transferase] S-(2-methylbutanoyl)dihydrolipoyllysine (R03174, EC 2.3.1.168). Catalysed by 2-oxoisovalerate dehydrogenase E2 component (dihydrolipoyl transacylase): MUN87_03335.
- 5-Phosphoribosylamine <=> 5'-Phosphoribosylglycinamide. ATP + 5-Phosphoribosylamine + Glycine <=> ADP + Orthophosphate + 5'-Phosphoribosylglycinamide (R04144, EC 6.3.4.13). Catalysed by phosphoribosylamine---glycine ligase: purD (MUN87_17195).
- 5'-Phosphoribosylglycinamide <=> 5'-Phosphoribosyl-N-formylglycinamide. 10-Formyltetrahydrofolate + 5'-Phosphoribosylglycinamide <=> Tetrahydrofolate + 5'-Phosphoribosyl-N-formylglycinamide (R04325, EC 2.1.2.2). Catalysed by phosphoribosylglycinamide formyltransferase 1: purN (MUN87_17185).
- 5'-Phosphoribosyl-N-formylglycinamide <=> 2-(Formamido)-N1-(5'-phosphoribosyl)acetamidine. ATP + 5'-Phosphoribosyl-N-formylglycinamide + L-Glutamine + H2O <=> ADP + Orthophosphate + 2-(Formamido)-N1-(5'-phosphoribosyl)acetamidine + L-Glutamate (R04463, EC 6.3.5.3). Catalysed by phosphoribosylformylglycinamidine synthase subunit PurS: purS (MUN87_17160); phosphoribosylformylglycinamidine synthase subunit PurQ / glutaminase: purQ; phosphoribosylformylglycinamidine synthase subunit PurL: purL (MUN87_17170).
- 2-(Formamido)-N1-(5'-phosphoribosyl)acetamidine <=> Aminoimidazole ribotide. ATP + 2-(Formamido)-N1-(5'-phosphoribosyl)acetamidine <=> ADP + Orthophosphate + Aminoimidazole ribotide (R04208, EC 6.3.3.1). Catalysed by phosphoribosylformylglycinamidine cyclo-ligase: purM (MUN87_17180).
- Aminoimidazole ribotide <=> 5-Carboxyamino-1-(5-phospho-D-ribosyl)imidazole. ATP + Aminoimidazole ribotide + HCO3- <=> ADP + Orthophosphate + 5-Carboxyamino-1-(5-phospho-D-ribosyl)imidazole (R07404, EC 6.3.4.18). Catalysed by 5-(carboxyamino)imidazole ribonucleotide synthase: purK (MUN87_17145).
- 5-Carboxyamino-1-(5-phospho-D-ribosyl)imidazole <=> 1-(5-Phospho-D-ribosyl)-5-amino-4-imidazolecarboxylate (R07405, EC 5.4.99.18). Catalysed by 5-(carboxyamino)imidazole ribonucleotide mutase: purE (MUN87_17140).
- 1-(5-Phospho-D-ribosyl)-5-amino-4-imidazolecarboxylate <=> 1-(5'-Phosphoribosyl)-5-amino-4-(N-succinocarboxamide)-imidazole. ATP + 1-(5-Phospho-D-ribosyl)-5-amino-4-imidazolecarboxylate + L-Aspartate <=> ADP + Orthophosphate + 1-(5'-Phosphoribosyl)-5-amino-4-(N-succinocarboxamide)-imidazole (R04591, EC 6.3.2.6). Catalysed by phosphoribosylaminoimidazole-succinocarboxamide synthase: MUN87_17155.
- 1-(5'-Phosphoribosyl)-5-amino-4-(N-succinocarboxamide)-imidazole <=> 1-(5'-Phosphoribosyl)-5-amino-4-imidazolecarboxamide. 1-(5'-Phosphoribosyl)-5-amino-4-(N-succinocarboxamide)-imidazole <=> Fumarate + 1-(5'-Phosphoribosyl)-5-amino-4-imidazolecarboxamide (R04559, EC 4.3.2.2). Catalysed by adenylosuccinate lyase: purB (MUN87_17150).
- 1-(5'-Phosphoribosyl)-5-amino-4-imidazolecarboxamide <=> 1-(5'-Phosphoribosyl)-5-formamido-4-imidazolecarboxamide. 10-Formyltetrahydrofolate + 1-(5'-Phosphoribosyl)-5-amino-4-imidazolecarboxamide <=> Tetrahydrofolate + 1-(5'-Phosphoribosyl)-5-formamido-4-imidazolecarboxamide (R04560, EC 2.1.2.3). Catalysed by phosphoribosylaminoimidazolecarboxamide formyltransferase / IMP cyclohydrolase: purH.
- N6-Acetyl-LL-2,6-diaminoheptanedioate <=> N-Acetyl-L-2-amino-6-oxopimelate. N6-Acetyl-LL-2,6-diaminoheptanedioate + 2-Oxoglutarate <=> N-Acetyl-L-2-amino-6-oxopimelate + L-Glutamate (R04467, EC 2.6.1.-). Catalysed by aminotransferase: MUN87_00515.
- 2-Octaprenyl-6-methoxy-1,4-benzoquinone <=> 2-Octaprenyl-3-methyl-6-methoxy-1,4-benzoquinone. 2-Octaprenyl-6-methoxy-1,4-benzoquinone + S-Adenosyl-L-methionine <=> 2-Octaprenyl-3-methyl-6-methoxy-1,4-benzoquinone + S-Adenosyl-L-homocysteine (R04990). Catalysed by demethylmenaquinone methyltransferase / 2-methoxy-6-polyprenyl-1,4-benzoquinol methylase: MUN87_02950.
- meso-2,3-Butanediol <=> (S)-Acetoin. meso-2,3-Butanediol + NAD+ <=> (S)-Acetoin + NADH + H+ (R10504, EC 1.1.1.-). Catalysed by (R,R)-butanediol dehydrogenase / meso-butanediol dehydrogenase / diacetyl reductase: MUN87_13435.
- Links Sinigrin and Sinigrin-6-phosphate. Sinigrin + Protein N(pi)-phospho-L-histidine <=> Sinigrin-6-phosphate + Protein histidine (R13791, EC 2.7.1.-). Catalysed by beta-glucoside PTS system EIICBA component: MUN87_08960, MUN87_17640.
- UDP-glucose <=> D-Glucose 1-phosphate. UTP + D-Glucose 1-phosphate <=> Diphosphate + UDP-glucose (R00289, EC 2.7.7.9). Catalysed by UTP--glucose-1-phosphate uridylyltransferase: galU (MUN87_07850), galU (MUN87_09110).
- D-Fructose <=> D-Fructose 6-phosphate. ATP + D-Fructose <=> ADP + D-Fructose 6-phosphate (R00760, EC 2.7.1.4). Catalysed by fructokinase: MUN87_20420.
- Sucrose <=> D-Fructose. Sucrose + H2O <=> D-Fructose + D-Glucose (R00801, EC 3.2.1.20). Catalysed by alpha-glucosidase: MUN87_08060.
- Links UDP-glucose and UDP-6-sulfoquinovose. UDP-glucose + Sulfite <=> UDP-6-sulfoquinovose + H2O (R05775, EC 3.13.1.1). Catalysed by UDP-sulfoquinovose synthase: MUN87_18020.
- (S)-3-Methyl-2-oxopentanoic acid + Enzyme N6-(lipoyl)lysine <=> [Dihydrolipoyllysine-residue (2-methylpropanoyl)transferase] S-(2-methylbutanoyl)dihydrolipoyllysine + CO2 (R04225, EC 1.2.4.4). Catalysed by 2-oxoisovalerate dehydrogenase E1 component subunit alpha: MUN87_03345; 2-oxoisovalerate dehydrogenase E1 component subunit beta: MUN87_03340.
- Enzyme N6-(dihydrolipoyl)lysine + NAD+ <=> Enzyme N6-(lipoyl)lysine + NADH + H+ (R07618, EC 1.8.1.4). Catalysed by dihydrolipoyl dehydrogenase: lpdA.
- Sinigrin-6-phosphate + H2O <=> Allyl isothiocyanate + Sulfate + D-Glucose 6-phosphate (R13792, EC 3.2.1.86). Catalysed by 6-phospho-beta-glucosidase: MUN87_15470, MUN87_17645, MUN87_21120.

Other genes on the map
- plsX (MUN87_01115): phosphate acyltransferase PlsX [K03621; EC 2.3.1.274]

The pathway described above: Biosynthesis of secondary metabolites - Gracilibacillus salinarum
KEGG pathway gsm01110

Modules complete in this genome
- Valine/isoleucine biosynthesis, pyruvate => valine / 2-oxobutanoate => isoleucine (M00019)
- Cysteine biosynthesis, serine => cysteine (M00021)
- Shikimate pathway, phosphoenolpyruvate + erythrose-4P => chorismate (M00022)
- Tryptophan biosynthesis, chorismate => tryptophan (M00023)
- Riboflavin biosynthesis, plants and bacteria, GTP => riboflavin/FMN/FAD (M00125)
- C10-C20 isoprenoid biosynthesis, bacteria (M00364)
- Histidine biosynthesis, PRPP => histidine (M00026)
- Pantothenate biosynthesis, valine/L-aspartate => pantothenate (M00119)
- Threonine biosynthesis, aspartate => homoserine => threonine (M00018)
- C5 isoprenoid biosynthesis, non-mevalonate pathway (M00096)
- Leucine biosynthesis, 2-oxoisovalerate => 2-oxoisocaproate (M00432)
- Siroheme biosynthesis, glutamyl-tRNA => siroheme (M00846)

Related pathways
- Glycolysis / Gluconeogenesis; Citrate cycle (TCA cycle); Pentose phosphate pathway; Ascorbate and aldarate metabolism; Mycolic acid biosynthesis; Ubiquinone and other terpenoid-quinone biosynthesis; Arginine biosynthesis; Purine metabolism; Alanine, aspartate and glutamate metabolism; Glycine, serine and threonine metabolism; Monobactam biosynthesis; Cysteine and methionine metabolism; Valine, leucine and isoleucine degradation; Valine, leucine and isoleucine biosynthesis; Lysine biosynthesis; Carbapenem biosynthesis; Histidine metabolism; Tryptophan metabolism; Phenylalanine, tyrosine and tryptophan biosynthesis; Novobiocin biosynthesis; Cyanoamino acid metabolism; Starch and sucrose metabolism; Streptomycin biosynthesis; Polyketide sugar unit biosynthesis; Acarbose and validamycin biosynthesis; Glycerophospholipid metabolism; Glyoxylate and dicarboxylate metabolism; Butanoate metabolism; Riboflavin metabolism; Pantothenate and CoA biosynthesis; Porphyrin metabolism; Terpenoid backbone biosynthesis; Carotenoid biosynthesis; Biosynthesis of various plant secondary metabolites; Biosynthesis of siderophore group nonribosomal peptides; Biosynthesis of vancomycin group antibiotics
